One subsystem of zalophi_gcf (tomstoten/bionetwork_project), a genome-scale metabolic model of an organism or community that the file does not name: 1 reaction.
The model file names no subsystems; reactions are grouped by the subsystem or pathway that their identifiers have in BiGG, VMH, KEGG or MetaCyc, so a group may be only a fragment of its pathway.

Boundary reactions, cytosol, both ways: (2S)-2-[2-(1H-indol-3-yl)acetamido]butanedioate.

Subsystem: indole-3-acetate inactivation II